Cardiolipin Biosynthesis CL(18:1(9Z)/22:5(4Z,7Z,10Z,13Z,16Z)/22:5(7Z,10Z,13Z,16Z,19Z)/22:5(4Z,7Z,10Z,13Z,16Z)) (SMP0071088, PW072104)

Organism: Mus musculus
Category: Metabolic

Description:
Cardiolipin (CL) is an important component of the inner mitochondrial membrane where it constitutes about 20% of the total lipid composition. It is essential for the optimal function of numerous enzymes that are involved in mitochondrial energy metabolism (Wikipedia). Cardiolipin biosynthesis occurs mainly in the mitochondria, but there also exists an alternative synthesis route for CDP-diacylglycerol that takes place in the endoplasmic reticulum. This second route may supplement this pathway. All membrane-localized enzymes are coloured dark green in the image. First, dihydroxyacetone phosphate (or glycerone phosphate) from glycolysis is used by the cytosolic enzyme glycerol-3-phosphate dehydrogenase [NAD(+)] to synthesize sn-glycerol 3-phosphate. Second, the mitochondrial outer membrane enzyme glycerol-3-phosphate acyltransferase esterifies an acyl-group to the sn-1 position of sn-glycerol 3-phosphate to form 1-acyl-sn-glycerol 3-phosphate (lysophosphatidic acid or LPA). Third, the enzyme 1-acyl-sn-glycerol-3-phosphate acyltransferase converts LPA into phosphatidic acid (PA or 1,2-diacyl-sn-glycerol 3-phosphate) by esterifying an acyl-group to the sn-2 position of the glycerol backbone. PA is then transferred to the inner mitochondrial membrane to continue cardiolipin synthesis. Fourth, magnesium-dependent phosphatidate cytidylyltransferase catalyzes the conversion of PA into CDP-diacylglycerol. Fifth, CDP-diacylglycerol--glycerol-3-phosphate 3-phosphatidyltransferase synthesizes phosphatidylglycerophosphate (PGP). Sixth, phosphatidylglycerophosphatase and protein-tyrosine phosphatase dephosphorylates PGP to form phosphatidylglycerol (PG). Last, cardiolipin synthase catalyzes the synthesis of cardiolipin by transferring a phosphatidyl group from a second CDP-diacylglycerol to PG. It requires a divalent metal cation cofactor.

Reactions and transport:
1. NADH + Dihydroxyacetone phosphate + Hydrogen Ion => NAD + Glycerol 3-phosphate; catalysed by Glycerol-3-phosphate dehydrogenase [NAD(+)], cytoplasmic (Gpd1)
2. Oleoyl-CoA + Glycerol 3-phosphate => Coenzyme A + LPA(18:1(9Z)/0:0); catalysed by Glycerol-3-phosphate acyltransferase 1, mitochondrial (Gpam)
3. Osbondoyl-CoA + LPA(18:1(9Z)/0:0) => Coenzyme A + PA(18:1(9Z)/22:5(4Z,7Z,10Z,13Z,16Z)); catalysed by 1-acyl-sn-glycerol-3-phosphate acyltransferase epsilon (Agpat5)
4. Transport: PA(18:1(9Z)/22:5(4Z,7Z,10Z,13Z,16Z)) [Mitochondrial Outer Membrane] => PA(18:1(9Z)/22:5(4Z,7Z,10Z,13Z,16Z)) [Mitochondrial Inner Membrane]
5. Cytidine triphosphate + PA(18:1(9Z)/22:5(4Z,7Z,10Z,13Z,16Z)) => CDP-DG(18:1(9Z)/22:5(4Z,7Z,10Z,13Z,16Z)) + Pyrophosphate; catalysed by Phosphatidate cytidylyltransferase 2 (Cds2); EC 2.7.7.41
6. CDP-DG(18:1(9Z)/22:5(4Z,7Z,10Z,13Z,16Z)) + Glycerol 3-phosphate => Cytidine monophosphate + PGP(18:1(9Z)/22:5(4Z,7Z,10Z,13Z,16Z)); catalysed by CDP-diacylglycerol--glycerol-3-phosphate 3-phosphatidyltransferase, mitochondrial (Pgs1); EC 2.7.8.5
7. Water + PGP(18:1(9Z)/22:5(4Z,7Z,10Z,13Z,16Z)) => PG(18:1(9Z)/22:5(4Z,7Z,10Z,13Z,16Z)) + Phosphate; catalysed by Phosphatidylglycerophosphatase and protein-tyrosine phosphatase 1 (Ptpmt1)
8. PG(18:1(9Z)/22:5(4Z,7Z,10Z,13Z,16Z)) + CDP-DG(22:5(7Z,10Z,13Z,16Z,19Z)/22:5(4Z,7Z,10Z,13Z,16Z)) => Cytidine monophosphate + CL(18:1(9Z)/22:5(4Z,7Z,10Z,13Z,16Z)/22:5(7Z,10Z,13Z,16Z,19Z)/22:5(4Z,7Z,10Z,13Z,16Z)); catalysed by Cardiolipin synthase (CMP-forming) (Crls1)

Linked pathways:
Glycolysis via Dihydroxyacetone phosphate

Proteins:
Glycerol-3-phosphate acyltransferase 1, mitochondrial (Gpam, Q61586); Phosphatidylglycerophosphatase and protein-tyrosine phosphatase 1 (Ptpmt1, Q66GT5); CDP-diacylglycerol--glycerol-3-phosphate 3-phosphatidyltransferase, mitochondrial (Pgs1, Q8BHF7); Phosphatidate cytidylyltransferase 2 (Cds2, Q99L43); 1-acyl-sn-glycerol-3-phosphate acyltransferase epsilon (Agpat5, Q9D1E8); Cardiolipin synthase (CMP-forming) (Crls1, Q80ZM8); Glycerol-3-phosphate dehydrogenase [NAD(+)], cytoplasmic (Gpd1, P13707)

Metabolites:
CDP-DG(18:1(9Z)/22:5(4Z,7Z,10Z,13Z,16Z)); CDP-DG(22:5(7Z,10Z,13Z,16Z,19Z)/22:5(4Z,7Z,10Z,13Z,16Z)); CL(18:1(9Z)/22:5(4Z,7Z,10Z,13Z,16Z)/22:5(7Z,10Z,13Z,16Z,19Z)/22:5(4Z,7Z,10Z,13Z,16Z)); Coenzyme A; Cytidine monophosphate; Cytidine triphosphate; Dihydroxyacetone phosphate; Glycerol 3-phosphate; Hydrogen Ion; LPA(18:1(9Z)/0:0); NAD; NADH; Oleoyl-CoA; Osbondoyl-CoA; PA(18:1(9Z)/22:5(4Z,7Z,10Z,13Z,16Z)); PG(18:1(9Z)/22:5(4Z,7Z,10Z,13Z,16Z)); PGP(18:1(9Z)/22:5(4Z,7Z,10Z,13Z,16Z)); Phosphate; Pyrophosphate; Water